5-aminoimidazole ribonucleotide biosynthesis II in an organism or community that the file does not name
Subsystem of filtered-Reactions.tbl (DriesClose/Validation-PaRMMoSaHN), a genome-scale metabolic model of an organism or community that the file does not name. It holds 3 reactions and 3 genes.

reaction | equation | compartment | EC | gene rule | PMID
rxn00790_c0: 5-phosphoribosylamine:diphosphate phospho-alpha-D-ribosyltransferase (glutamate-amidating) | H2O + L-Glutamine + PRPP => H+ + L-Glutamate + PPi + 5-Phosphoribosylamine | cytosol | 2.4.2.14 | BPNJPA_05920 | -
rxn02895_c0: 5-Phospho-D-ribosylamine:glycine ligase (ADP-forming) | ATP + Glycine + 5-Phosphoribosylamine => H+ + ADP + Phosphate + GAR | cytosol | 6.3.4.13, 6.3.1.3 | BPNJPA_00430 | -
rxn02937_c0: 2-(Formamido)-N1-(5-phosphoribosyl)acetamidine cyclo-ligase (ADP-forming) | ATP + 5'-Phosphoribosylformylglycinamidine => H+ + ADP + Phosphate + AIR | cytosol | 6.3.3.1 | BPNJPA_00440 | -